Actinobacillus_5 (cgj-tang/MAMBO_MCMC_run): Lysine biosynthesis
Organism: an organism or community that the file does not name
9 reactions and 7 genes.
The model file names no subsystems; reactions are grouped by the subsystem or pathway that their identifiers have in BiGG, VMH, KEGG or MetaCyc, so a group may be only a fragment of its pathway.

reaction | equation | compartment | EC | gene rule | PMID
rxn03012 | L-2-Amino-6-oxopimelate -> H2O + H+ + tetrahydrodipicolinate | cytosol_0 | 3.5.99.- | unknown gene | -
Succinyl-CoA:2,3,4,5-tetrahydropyridine-2,6-dicarboxylate | H2O + Succinyl-CoA + tetrahydrodipicolinate <-> CoA + N-Succinyl-L-2-amino-6-oxopimelate | cytosol_0 | 2.3.1.117 | kb|g.2152.peg.1990 | -
N-Succinyl-L-2,6-diaminoheptanedioate:2-ocoglytarate | L-Glutamate + N-Succinyl-L-2-amino-6-oxopimelate -> 2-Oxoglutarate + N-Succinyl-L-2,6-diaminopimelate | cytosol_0 | 2.6.1.17 | unknown gene | -
N-Succinyl-LL-2,6-diaminoheptanedioate amidohydrolase | H2O + N-Succinyl-L-2,6-diaminopimelate <-> Succinate + LL-2,6-Diaminopimelate | cytosol_0 | 3.5.1.18 | kb|g.2152.peg.1129 | -
LL-2,6-Diaminoheptanedioate 2-epimerase | LL-2,6-Diaminopimelate <-> meso-2,6-Diaminopimelate | cytosol_0 | 5.1.1.7 | kb|g.2152.peg.847 | -
UDP-N-acetylmuramoyl-L-alanyl-D-glutamate:meso-2,6- | ATP + meso-2,6-Diaminopimelate + UDP-N-acetylmuramoyl-L-alanyl-D-glutamate -> ADP + Phosphate + H+ + UDP-N-acetylmuramoyl-L-alanyl-D-gamma-glutamyl-meso-2-6-diaminopimelate | cytosol_0 | 6.3.2.13 | kb|g.2152.peg.269 | -
UDP-N-acetylmuramoyl-L-alanyl-D-glutamyl-meso-2,6- | ATP + Ala-Ala + UDP-N-acetylmuramoyl-L-alanyl-D-gamma-glutamyl-meso-2-6-diaminopimelate -> ADP + Phosphate + H+ + UDP-N-acetylmuramoyl-L-alanyl-D-glutamyl-6-carboxy-L-lysyl-D-alanyl- D-alanine | cytosol_0 | 6.3.2.10, 6.3.2.15 | kb|g.2152.peg.113 | -
meso-2,6-Diaminoheptanedioate carboxy-lyase | H+ + meso-2,6-Diaminopimelate -> CO2 + L-Lysine | cytosol_0 | 4.1.1.20 | kb|g.2152.peg.727 | -
2,3,4,5-Tetrahydrodipicolinate:NADP+ oxidoreductase | NADP + tetrahydrodipicolinate <-> NADPH + H+ + Dihydrodipicolinate | cytosol_0 | 1.3.1.26 | kb|g.2152.peg.1991 | -